Cardiolipin Biosynthesis CL(8:0/18:2(9Z,11Z)/i-22:0/i-24:0) (SMP0323766)

Organism: Mus musculus
Category: Metabolite Pathway / Metabolic

Summary
Cardiolipin (CL) is an important component of the inner mitochondrial membrane where it constitutes about 20% of the total lipid composition. It is essential for the optimal function of numerous enzymes that are involved in mitochondrial energy metabolism (Wikipedia). Cardiolipin biosynthesis occurs mainly in the mitochondria, but there also exists an alternative synthesis route for CDP-diacylglycerol that takes place in the endoplasmic reticulum. This second route may supplement this pathway. All membrane-localized enzymes are coloured dark green in the image. First, dihydroxyacetone phosphate (or glycerone phosphate) from glycolysis is used by the cytosolic enzyme glycerol-3-phosphate dehydrogenase [NAD(+)] to synthesize sn-glycerol 3-phosphate. Second, the mitochondrial outer membrane enzyme glycerol-3-phosphate acyltransferase esterifies an acyl-group to the sn-1 position of sn-glycerol 3-phosphate to form 1-acyl-sn-glycerol 3-phosphate (lysophosphatidic acid or LPA). Third, the enzyme 1-acyl-sn-glycerol-3-phosphate acyltransferase converts LPA into phosphatidic acid (PA or 1,2-diacyl-sn-glycerol 3-phosphate) by esterifying an acyl-group to the sn-2 position of the glycerol backbone. PA is then transferred to the inner mitochondrial membrane to continue cardiolipin synthesis. Fourth, magnesium-dependent phosphatidate cytidylyltransferase catalyzes the conversion of PA into CDP-diacylglycerol. Fifth, CDP-diacylglycerol--glycerol-3-phosphate 3-phosphatidyltransferase synthesizes phosphatidylglycerophosphate (PGP). Sixth, phosphatidylglycerophosphatase and protein-tyrosine phosphatase dephosphorylates PGP to form phosphatidylglycerol (PG). Last, cardiolipin synthase catalyzes the synthesis of cardiolipin by transferring a phosphatidyl group from a second CDP-diacylglycerol to PG. It requires a divalent metal cation cofactor.

Reactions among these elements
1. Dihydroxyacetone phosphate + NADH => Glycerol 3-phosphate + NAD; enzyme: Glycerol-3-phosphate dehydrogenase [NAD(+)], cytoplasmic (Gpd1)
2. Octanoyl-CoA + Glycerol 3-phosphate => Coenzyme A + LysoPA(8:0/0:0); enzyme: Glycerol-3-phosphate acyltransferase (Gpam)

Proteins
Glycerol-3-phosphate dehydrogenase [NAD(+)], cytoplasmic (Gpd1, P13707); Glycerol-3-phosphate dehydrogenase [NAD(+)], cytoplasmic (Gpd1, Q5DTS5); 1-Acyl-sn-glycerol-3-phosphate acyltransferase epsilon (Agpat5, Q9D1E8); 1-acyl-sn-glycerol-3-phosphate acyltransferase epsilon (Agpat5, Q8CGN6); Phosphatidate cytidylyltransferase 2 (Cds2, Q99L43); Phosphatidate cytidylyltransferase 2 (Cds2, Q6NSU1); CDP-diacylglycerol--glycerol-3-phosphate 3-phosphatidyltransferase, mitochondrial (Pgs1, Q8BHF7); CDP-diacylglycerol--glycerol-3-phosphate 3-phosphatidyltransferase, mitochondrial (Pgs1, Q8R4R7); Phosphatidylglycerophosphatase and protein-tyrosine phosphatase 1 (Ptpmt1, Q66GT5); Phosphatidylglycerophosphatase and protein-tyrosine phosphatase 1 (Ptpmt1, Q9D622); Glycerol-3-phosphate acyltransferase; Cardiolipin synthase

Genes in the diagram
Gpam, Crls1

Metabolites
(9Z,11Z)-Octadecadienoyl-CoA; CDP-DG(i-22:0/i-24:0); Coenzyme A; Cytidine monophosphate; Cytidine triphosphate; Dihydroxyacetone phosphate; Glycerol 3-phosphate; Hydrogen Ion; LysoPA(8:0/0:0); NAD; NADH; Octanoyl-CoA; PG(16:0/16:0); Phosphate; Pyrophosphate; Water

References
PMID 3027100, PMID 3755721, PMID 3015943, PMID 1721057, PMID 16682971, PMID 16141072